modelKMX_BGL (edkerk/pcSecYeastSpecies): Reactions with no subsystem (part 15 of 113)
Organism: an organism or community that the file does not name
17128 reactions and 738 genes.

- H2O + GMP -> phosphate + guanosine in the cytoplasm. Guanosine 5'-monophosphate phosphohydrolase, encoded by KLMA_30679.
- diphosphate + GMP -> PRPP + guanine in the cytoplasm. GMP:diphosphate 5-phospho-alpha-D-ribosyltransferase, encoded by KLMA_40587.
- diphosphate + GMP -> PRPP + guanine in the cytoplasm. GMP:diphosphate 5-phospho-alpha-D-ribosyltransferase, encoded by KLMA_10294.
- diphosphate + GMP -> PRPP + guanine in the cytoplasm. GMP:diphosphate 5-phospho-alpha-D-ribosyltransferase, encoded by KLMA_40502.
- diphosphate + xanthosine-5-phosphate -> PRPP + 9H-xanthine in the cytoplasm. XMP:pyrophosphate phosphoribosyltransferase, encoded by KLMA_10294.
- diphosphate + xanthosine-5-phosphate -> PRPP + 9H-xanthine in the cytoplasm. XMP:pyrophosphate phosphoribosyltransferase, encoded by KLMA_40502.
- H2O + xanthosine-5-phosphate -> phosphate + xanthosine in the cytoplasm. Xanthosine 5'-phosphate phosphohydrolase, encoded by KLMA_30643.
- phosphate + xanthosine -> alpha-D-ribose 1-phosphate + 9H-xanthine in the cytoplasm. Xanthosine:orthophosphate ribosyltransferase, encoded by KLMA_70249.
- H2O + xanthosine-5-phosphate -> phosphate + xanthosine in the cytoplasm. Xanthosine 5'-phosphate phosphohydrolase, encoded by KLMA_30679.
- 4 H+ + beta-D-fructose 1,6-bisphosphate -> D-fructose 1,6-bisphosphate in the cytoplasm. Fructose 1-6-biphosphate conversions (beta-D-Fructose1,6-phosphate=>Fructose1,6-phosphate), no gene assigned.
- 4 H2O + G00011 -> 4 D-mannose + G00012 in the cytoplasm. G00011[c]+4 H2O[c]<=>4 D-mannose[c]+G00012[c], encoded by KLMA_40509.
- H+ + ATP + D-mannose -> ADP + D-mannose 6-phosphate in the cytoplasm. ATP:D-mannose 6-phosphotransferase, encoded by KLMA_60412.
- 4 D-mannose + G00012 -> 4 H2O + G00011 in the cytoplasm. G00011[c]+4 H2O[c]<=>4 D-mannose[c]+G00012[c], encoded by KLMA_40509.
- H2O + G00011 -> D-mannose + G10694 in the cytoplasm. alpha 1,2-mannosyloligosaccharide alpha-D-mannohydrolase, encoded by KLMA_40509.
- D-mannose + G10694 -> H2O + G00011 in the cytoplasm. alpha 1,2-mannosyloligosaccharide alpha-D-mannohydrolase, encoded by KLMA_40509.
- G10614 + G10694 -> G10620 + G01813 in the cytoplasm. G10614[c]+G10694[c]<=>G01813[c]+G10620[c], encoded by KLMA_30031.
- G10620 + G01813 -> G10614 + G10694 in the cytoplasm. G10614[c]+G10694[c]<=>G01813[c]+G10620[c], encoded by KLMA_30031.
- G10614 + G10694 -> G10620 + G01813 in the cytoplasm. G10614[c]+G10694[c]<=>G01813[c]+G10620[c], encoded by KLMA_40267.
- G10620 + G01813 -> G10614 + G10694 in the cytoplasm. G10614[c]+G10694[c]<=>G01813[c]+G10620[c], encoded by KLMA_40267.
- G10614 + G10842 -> G10620 + G10843 in the cytoplasm. G10614[c]+G10842[c]<=>G10620[c]+G10843[c], encoded by KLMA_80063.
- G10620 + G10843 -> G10614 + G10842 in the cytoplasm. G10614[c]+G10842[c]<=>G10620[c]+G10843[c], encoded by KLMA_80063.
- G10614 + G10842 -> G10620 + G10843 in the cytoplasm. G10614[c]+G10842[c]<=>G10620[c]+G10843[c], encoded by KLMA_80064.
- G10620 + G10843 -> G10614 + G10842 in the cytoplasm. G10614[c]+G10842[c]<=>G10620[c]+G10843[c], encoded by KLMA_80064.
- G10614 + G10842 -> G10620 + G10843 in the cytoplasm. G10614[c]+G10842[c]<=>G10620[c]+G10843[c], encoded by KLMA_50368.
- G10620 + G10843 -> G10614 + G10842 in the cytoplasm. G10614[c]+G10842[c]<=>G10620[c]+G10843[c], encoded by KLMA_50368.
- G10614 + G10843 -> G10620 + G11055 in the cytoplasm. G10614[c]+G10843[c]<=>G10620[c]+G11055[c], encoded by KLMA_80063.
- G10620 + G11055 -> G10614 + G10843 in the cytoplasm. G10614[c]+G10843[c]<=>G10620[c]+G11055[c], encoded by KLMA_80063.
- G10614 + G10843 -> G10620 + G11055 in the cytoplasm. G10614[c]+G10843[c]<=>G10620[c]+G11055[c], encoded by KLMA_80064.
- G10620 + G11055 -> G10614 + G10843 in the cytoplasm. G10614[c]+G10843[c]<=>G10620[c]+G11055[c], encoded by KLMA_80064.
- G10614 + G10843 -> G10620 + G11055 in the cytoplasm. G10614[c]+G10843[c]<=>G10620[c]+G11055[c], encoded by KLMA_50368.
- G10620 + G11055 -> G10614 + G10843 in the cytoplasm. G10614[c]+G10843[c]<=>G10620[c]+G11055[c], encoded by KLMA_50368.
- mannan + G10614 -> G10620 + G10737 in the cytoplasm. G10614[c]+mannan[c]<=>G10620[c]+G10737[c], encoded by KLMA_80225.
- G10620 + G10737 -> mannan + G10614 in the cytoplasm. G10614[c]+mannan[c]<=>G10620[c]+G10737[c], encoded by KLMA_70427.
- mannan + G10614 -> G10620 + G10737 in the cytoplasm. G10614[c]+mannan[c]<=>G10620[c]+G10737[c], encoded by KLMA_30349.
- G10620 + G10737 -> mannan + G10614 in the cytoplasm. G10614[c]+mannan[c]<=>G10620[c]+G10737[c], encoded by KLMA_80225.
- G10614 + G10737 -> G10620 + G10842 in the cytoplasm. G10614[c]+G10737[c]<=>G10620[c]+G10842[c], encoded by KLMA_70427.
- G10620 + G10737 -> mannan + G10614 in the cytoplasm. G10614[c]+mannan[c]<=>G10620[c]+G10737[c], encoded by KLMA_30349.
- G10614 + G10737 -> G10620 + G10842 in the cytoplasm. G10614[c]+G10737[c]<=>G10620[c]+G10842[c], encoded by KLMA_80225.
- G10620 + G10842 -> G10614 + G10737 in the cytoplasm. G10614[c]+G10737[c]<=>G10620[c]+G10842[c], encoded by KLMA_70427.
- G10614 + G10737 -> G10620 + G10842 in the cytoplasm. G10614[c]+G10737[c]<=>G10620[c]+G10842[c], encoded by KLMA_30349.
- G10620 + G10842 -> G10614 + G10737 in the cytoplasm. G10614[c]+G10737[c]<=>G10620[c]+G10842[c], encoded by KLMA_80225.
- G10620 + G10842 -> G10614 + G10737 in the cytoplasm. G10614[c]+G10737[c]<=>G10620[c]+G10842[c], encoded by KLMA_30349.
- N-acetyl-alpha-D-glucosamine 1-phosphate -> 2 H+ + N-acetyl-D-glucosamine 6-phosphate in the cytoplasm. N-Acetyl-D-glucosamine 1-phosphate 1,6-phosphomutase, encoded by KLMA_80026.
- diphosphate + orotidine 5-(dihydrogen phosphate) -> PRPP + orotate in the cytoplasm. Orotidine-5'-phosphate:diphosphate phospho-alpha-D-ribosyl-transferase, encoded by KLMA_10587.
- GTP + uridine -> 2 H+ + GDP + UMP in the cytoplasm. GTP:uridine 5'-phosphotransferase, encoded by KLMA_50229.
- GTP + uridine -> 2 H+ + GDP + UMP in the cytoplasm. GTP:uridine 5'-phosphotransferase, encoded by KLMA_60464.
- ITP + uridine -> H+ + IDP + UMP in the cytoplasm. ITP:uridine 5'-phosphotransferase, encoded by KLMA_50229.
- H2O + IDP -> H+ + phosphate + IMP in the cytoplasm. IDP phosphohydrolase, encoded by KLMA_30281.
- H2O + IDP -> H+ + phosphate + IMP in the cytoplasm. IDP phosphohydrolase, encoded by KLMA_50381.
- ITP + uridine -> H+ + IDP + UMP in the cytoplasm. ITP:uridine 5'-phosphotransferase, encoded by KLMA_60464.
- H2O + uridine -> D-ribose + uracil in the cytoplasm. Uridine ribohydrolase, encoded by KLMA_10297.
- H+ + ADP + 2-deoxy-D-ribose 5-phosphate -> ATP + 2-deoxy-D-ribose in the cytoplasm. 2-deoxy-D-ribose 5-phosphate[c]+ADP[c]=>2-deoxy-D-ribose[c]+ATP[c], encoded by KLMA_10157.
- H+ + NADPH + L-arabinose -> NADP(+) + L-arabinitol in the cytoplasm. L-Arabitol:NADP+ 1-oxidoreductase, encoded by KLMA_30577.
- H+ + NADPH + L-arabinose -> NADP(+) + L-arabinitol in the cytoplasm. L-Arabitol:NADP+ 1-oxidoreductase, encoded by KLMA_40310.
- H2O + lactose -> alpha-D-glucose + D-galactose in the cytoplasm. Lactose galactohydrolase, encoded by KLMA_30009.
- ATP + D-galactose -> H+ + ADP + alpha-D-galactose 1-phosphate in the cytoplasm. ATP:D-galactose 1-phosphotransferase, encoded by KLMA_20333.
- H2O + raffinose -> D-fructose + melibiose in the extracellular. Raffinose fructohydrolase, encoded by KLMA_10518.
- ATP + D-tagatose 6-phosphate -> H+ + ADP + D-tagatose 1,6-bisphosphate in the cytoplasm. ATP:D-tagatose-6-phosphate 1-phosphotransferase, encoded by KLMA_60461 and KLMA_10341.
- 2 H2O + inulin -> alpha-D-glucose + 2 beta-D-fructose in the extracellular. inulin uptake (kestose hydrolysis), encoded by KLMA_10518.
- oxygen + myo-inositol -> H2O + D-glucuronate in the cytoplasm. myo-Inositol:oxygen oxidoreductase, encoded by KLMA_20050.
- H2O + cellobiose -> 2 beta-D-glucose in the cytoplasm. cellobiose glucohydrolase, encoded by KLMA_30011.
- H2O + cellobiose -> 2 D-glucose in the cytoplasm. cellobiose glucohydrolase, encoded by KLMA_30011.
- H2O + sucrose -> alpha-D-glucose + beta-D-fructose in the extracellular. sucrose alpha-glucohydrolase, encoded by KLMA_10518.
- ATP + beta-D-fructose -> H+ + ADP + beta-D-fructose 6-phosphate in the cytoplasm. ATP:D-fructose 6-phosphotransferase, encoded by KLMA_60412.
- H+ + ATP + D-glucosamine -> ADP + alpha-D-glucosamine 6-phosphate in the cytoplasm. ATP:D-glucosamine 6-phosphotransferase, encoded by KLMA_60412.
- 2 hydrogen peroxide -> 2 H2O + oxygen in the cytoplasm. hydrogen-peroxide:hydrogen-peroxide oxidoreductase, encoded by KLMA_60401.
- 2 hydrogen peroxide -> 2 H2O + oxygen in the cytoplasm. hydrogen-peroxide:hydrogen-peroxide oxidoreductase, encoded by KLMA_50419.
- isocitrate -> glyoxylate + succinate in the cytoplasm. isocitrate glyoxylate-lyase (succinate-forming), encoded by KLMA_70179.
- 3 H+ + 2-methylcitrate -> H2O + (Z)-but-2-ene-1,2,3-tricarboxylate in the mitochondrion. 2-Hydroxybutane-1,2,3-tricarboxylate hydro-lyase, encoded by KLMA_70443.
- H2O + D-myo-inositol 1,3-bisphosphate -> phosphate + 1D-myo-inositol 1-phosphate in the cytoplasm. D-myo-Inositol-1,3-bisphosphate 3-phosphohydrolase, encoded by KLMA_30028.
- H2O + D-myo-inositol 1,3-bisphosphate -> phosphate + 1D-myo-inositol 1-phosphate in the cytoplasm. D-myo-Inositol-1,3-bisphosphate 3-phosphohydrolase, encoded by KLMA_70102.
- H+ + ADP + myo-inositol hexakisphosphate -> ATP + myo-inositol 1,3,4,5,6-pentakisphosphate in the cytoplasm. ATP:1D-myo-inositol 1,3,4,5,6-pentakisphosphate 2-phosphotransferase, encoded by KLMA_70370.
- hydrogen peroxide + methanol -> 2 H2O + formaldehyde in the cytoplasm. methanol:hydrogen-peroxide oxidoreductase, encoded by KLMA_60401.
- hydrogen peroxide + methanol -> 2 H2O + formaldehyde in the cytoplasm. methanol:hydrogen-peroxide oxidoreductase, encoded by KLMA_50419.
- H+ + butanoyl-CoA + FAD -> crotonoyl-CoA + FADH2 in the cytoplasm. Butanoyl-CoA:oxygen 2-oxidoreductase, encoded by KLMA_60029.
- H+ + butanoyl-CoA + FAD -> crotonoyl-CoA + FADH2 in the cytoplasm. Butanoyl-CoA:oxygen 2-oxidoreductase, encoded by KLMA_20263.
- H+ + NADH + (2E)-octadecenoyl-[acp] -> NAD + octadecanoyl-[acp] in the mitochondrion. (2E)-octadecenoyl-[acp][m]+H+[m]+NADH[m]=>NAD[m]+octadecanoyl-[acp][m], encoded by KLMA_40526.
- H2O + octadecanoyl-[acp] -> H+ + ACP1 + stearate in the mitochondrion. H2O[m]+octadecanoyl-[acp][m]=>ACP1[m]+stearate[m], encoded by KLMA_40526.
- H+ + CoA + stearate -> H2O + stearoyl-CoA in the mitochondrion. Stearoyl-CoA hydrolase, encoded by KLMA_60086.
- 2 H+ + 2 ferrocytochrome b5 + oxygen + stearoyl-CoA -> 2 H2O + 2 ferricytochrome b5 + oleoyl-CoA in the mitochondrion. steroyl-CoA,hydrogen-donor:oxygen oxidoreductase, encoded by KLMA_10244.
- H2O + oleoyl-CoA -> H+ + CoA + oleate in the mitochondrion. Oleoyl-CoA hydrolase, encoded by KLMA_60086.
- H+ + CoA + oleate -> H2O + oleoyl-CoA in the mitochondrion. Oleoyl-CoA hydrolase, encoded by KLMA_60086.
- H+ + NADH + oxygen + oleoyl-CoA <-> 2 H2O + NAD + linoleoyl-CoA in the mitochondrion. H+[m]+NADH[m]+oleoyl-CoA[m]+oxygen[m]<=>2 H2O[m]+linoleoyl-CoA[m]+NAD[m], no gene assigned.
- H2O + linoleoyl-CoA -> H+ + CoA + linoleate in the mitochondrion. Linoleoyl-CoA hydrolase, encoded by KLMA_60086.
- 2 H2O + 2 ferricytochrome b5 + N-acylsphingosine -> 2 H+ + 2 ferrocytochrome b5 + oxygen + dihydroceramide in the mitochondrion. dihydroceramide[m]+2 ferrocytochrome b5[m]+2 H+[m]+oxygen[m]<=>2 ferricytochrome b5[m]+2 H2O[m]+N-acylsphingosine[m], encoded by KLMA_40111.
- 2 H+ + 2 ferrocytochrome b5 + oxygen + dihydroceramide -> 2 H2O + 2 ferricytochrome b5 + N-acylsphingosine in the mitochondrion. dihydroceramide[m]+2 ferrocytochrome b5[m]+2 H+[m]+oxygen[m]<=>2 ferricytochrome b5[m]+2 H2O[m]+N-acylsphingosine[m], encoded by KLMA_40111.
- 2 H+ + 2 ferrocytochrome b5 + oxygen + stearoyl-CoA -> 2 H2O + 2 ferricytochrome b5 + oleoyl-CoA in the mitochondrion. steroyl-CoA,hydrogen-donor:oxygen oxidoreductase, encoded by KLMA_30418.
- H2O + stearoyl-CoA -> H+ + CoA + stearate in the mitochondrion. Stearoyl-CoA hydrolase, encoded by KLMA_60086.
- H2O + hexadecenoyl-[acp] -> H+ + ACP1 + palmitoleate in the mitochondrion. H2O[m]+hexadecenoyl-[acp][m]=>ACP1[m]+palmitoleate[m], encoded by KLMA_40526.
- fecosterol[endoplasmic reticulum] -> episterol[endoplasmic reticulum]. fecosterol[r]=>episterol[r], encoded by KLMA_60457.
- NADP(+)[endoplasmic reticulum] + episterol[endoplasmic reticulum] -> H+[endoplasmic reticulum] + NADPH[endoplasmic reticulum] + 5,7,24(28)-ergostatrienol[endoplasmic reticulum]. episterol[r]+NADP(+)[r]=>5,7,24(28)-ergostatrienol[r]+H+[r]+NADPH[r], encoded by KLMA_20308.
- ergosta-5,7,22,24(28)-tetraen-3beta-ol[endoplasmic reticulum] + H+[endoplasmic reticulum] + NADPH[endoplasmic reticulum] -> ergosterol[endoplasmic reticulum] + NADP(+)[endoplasmic reticulum]. ergosterol:NADP+ D24(241)-oxidoreductase, encoded by KLMA_40436.
- NADP(+)[endoplasmic reticulum] + 5,7,24(28)-ergostatrienol[endoplasmic reticulum] -> ergosta-5,7,22,24(28)-tetraen-3beta-ol[endoplasmic reticulum] + H+[endoplasmic reticulum] + NADPH[endoplasmic reticulum]. 5,7,24(28)-ergostatrienol[r]+NADP(+)[r]=>ergosta-5,7,22,24(28)-tetraen-3beta-ol[r]+H+[r]+NADPH[r], encoded by KLMA_60417.
- H+[endoplasmic reticulum] + NADPH[endoplasmic reticulum] + testosterone[endoplasmic reticulum] -> NADP(+)[endoplasmic reticulum] + dihydrotestosterone[endoplasmic reticulum]. 17beta-Hydroxyandrostan-3-one:(acceptor) delta4-oxidoreductase, encoded by KLMA_70185.
- H+[endoplasmic reticulum] + NADPH[endoplasmic reticulum] + androstenedione[endoplasmic reticulum] -> NADP(+)[endoplasmic reticulum] + 5alpha-androstane-3,17-dione[endoplasmic reticulum]. 3-Oxo-5alpha-steroid:(acceptor) delta4-oxidoreductase, encoded by KLMA_70185.
- ATP + CoA + 3alpha,7alpha-dihydroxy-5beta-cholestanate -> AMP + diphosphate + (25R)-3alpha,7alpha-dihydroxy-5beta-cholestanoyl-CoA in the cytoplasm. 3alpha,7alpha-dihydroxy-5beta-cholestanate:CoA ligase (AMP-forming), encoded by KLMA_50235.
- 1,2-diacyl-sn-glycerol + phospholipid -> lysophospholipid + triglyceride in the mitochondrion. Phospholipid:1,2-diacyl-sn-glycerol O-acyltransferase, encoded by KLMA_60455.
- 1,2-diacyl-sn-glycerol[endoplasmic reticulum] + phospholipid[endoplasmic reticulum] -> lysophospholipid[endoplasmic reticulum] + triglyceride[endoplasmic reticulum]. Phospholipid:1,2-diacyl-sn-glycerol O-acyltransferase, encoded by KLMA_60455.
- H+ + CTP + phosphatidate -> CDP-diacylglycerol + diphosphate in the mitochondrion. CTP:phosphatidate cytidyltransferase, encoded by KLMA_60275.
- CDP-diacylglycerol + glycerol 3-phosphate -> H+ + CMP + phosphatidylglycerophosphate in the mitochondrion. CDP-diacylglycerol:sn-glycerol-3-phosphate 3-phosphatidyltransferase, encoded by KLMA_10439.
- H2O + phosphatidylglycerophosphate -> phosphate + phosphatidylglycerol in the mitochondrion. Phosphatidylglycerophosphate phosphohydrolase, encoded by KLMA_60091.
- 2 phosphatidylglycerol -> cardiolipin + glycerol in the mitochondrion. 2 phosphatidylglycerol[m]<=>cardiolipin[m]+glycerol[m], encoded by KLMA_60515.
- cardiolipin + glycerol -> 2 phosphatidylglycerol in the mitochondrion. 2 phosphatidylglycerol[m]<=>cardiolipin[m]+glycerol[m], encoded by KLMA_60515.
- H2O + cardiolipin -> fatty acid + monolysocardiolipin in the mitochondrion. cardiolipin acylhydrolase, encoded by KLMA_30089.
- fatty acid + monolysocardiolipin -> H2O + cardiolipin in the mitochondrion. cardiolipin acylhydrolase, encoded by KLMA_30089.
- H2O + 2-acyl-sn-glycero-3-phosphoethanolamine -> fatty acid + sn-glycero-3-phosphoethanolamine in the cytoplasm. L-2-Lysophosphatidylethanolamine aldehydohydrolase, encoded by KLMA_50177.
- H2O + 2-acyl-sn-glycero-3-phosphoethanolamine -> fatty acid + sn-glycero-3-phosphoethanolamine in the cytoplasm. L-2-Lysophosphatidylethanolamine aldehydohydrolase, encoded by KLMA_10260.
- H2O + 2-acyl-sn-glycero-3-phosphoethanolamine -> fatty acid + sn-glycero-3-phosphoethanolamine in the cytoplasm. L-2-Lysophosphatidylethanolamine aldehydohydrolase, encoded by KLMA_30152.
- H2O + beta-D-galactosyl-(1->4)-beta-D-glucosyl-(1<->1)-ceramide -> D-galactose + beta-D-glucosyl-(1<->1)-ceramide in the cytoplasm. beta-D-Galactosyl-1,4-beta-D-glucosylceramide galactohydrolase, encoded by KLMA_30009.
- H2O + sulfatide -> H+ + sulphate + galactosylceramide in the cytoplasm. Sulfatide sulfohydrolase;, encoded by KLMA_60006.
- H2O + sulfatide -> H+ + sulphate + galactosylceramide in the cytoplasm. Sulfatide sulfohydrolase;, encoded by KLMA_80180.
- H2O + ceramide 1-phosphate -> phosphate + N-acylsphingosine in the cytoplasm. 3-sn-phosphatidate phosphohydrolase, encoded by KLMA_30412.
- H2O + N-acylsphingosine -> fatty acid + sphingosine in the cytoplasm. N-Acylsphingosine amidohydrolase, encoded by KLMA_10782.
- ATP + sphingosine -> H+ + ADP + sphingosine 1-phosphate in the cytoplasm. ATP:sphingosine 1-phosphotransferase;, encoded by KLMA_40194.
- H+ + sphingosine 1-phosphate -> O-phosphoethanolamine + hexadecenal in the cytoplasm. sphingosine-1-phosphate palmitaldehyde-lyase (phosphoethanolamine-forming), encoded by KLMA_30426.
- H2O + sphingosine 1-phosphate -> phosphate + sphingosine in the cytoplasm. 3-sn-phosphatidate phosphohydrolase, encoded by KLMA_30412.
- H2O + sphingosine 1-phosphate -> phosphate + sphingosine in the cytoplasm. 3-sn-phosphatidate phosphohydrolase, encoded by KLMA_10078.
- H2O + sphingosine 1-phosphate -> phosphate + sphingosine in the cytoplasm. 3-sn-phosphatidate phosphohydrolase, encoded by KLMA_20679.
- H2O + ceramide 1-phosphate -> phosphate + N-acylsphingosine in the cytoplasm. 3-sn-phosphatidate phosphohydrolase, encoded by KLMA_10078.
- H2O + ceramide 1-phosphate -> phosphate + N-acylsphingosine in the cytoplasm. 3-sn-phosphatidate phosphohydrolase, encoded by KLMA_20679.
- H+ + NADPH + trans-octadec-2-enoyl-CoA -> NADP(+) + stearoyl-CoA in the cytoplasm. H+[c]+NADPH[c]+trans-octadec-2-enoyl-CoA[c]=>NADP(+)[c]+stearoyl-CoA[c], encoded by KLMA_10196.
- ATP + H2O -> H+ + ADP + phosphate in the cytoplasm. ATP phosphohydrolase, encoded by KLMA_30300.
- ATP + H2O -> H+ + ADP + phosphate in the cytoplasm. ATP phosphohydrolase, encoded by KLMA_20408.
- ATP + H2O -> H+ + ADP + phosphate in the cytoplasm. ATP phosphohydrolase, encoded by KLMA_60284.
- ATP + H2O -> H+ + ADP + phosphate in the cytoplasm. ATP phosphohydrolase, encoded by KLMA_10772.
- ATP + H2O -> H+ + ADP + phosphate in the cytoplasm. ATP phosphohydrolase, encoded by KLMA_50113.
- ATP + H2O -> H+ + ADP + phosphate in the cytoplasm. ATP phosphohydrolase, encoded by KLMA_50295.
- ATP + H2O -> H+ + ADP + phosphate in the cytoplasm. ATP phosphohydrolase, encoded by KLMA_50381.
- H2O + ATP -> H+ + ADP + phosphate in the mitochondrion. ATP phosphohydrolase, encoded by KLMA_10772.
- H2O + ATP -> H+ + ADP + phosphate in the mitochondrion. ATP phosphohydrolase, encoded by KLMA_50113.
- ATP -> diphosphate + 3,5-cyclic AMP in the cytoplasm. ATP diphosphate-lyase (cyclizing; 3',5'-cyclic-AMP-forming), encoded by KLMA_30227.
- H2O + 3,5-cyclic AMP -> H+ + AMP in the cytoplasm. adenosine 3',5'-phosphate 5'-nucleotidohydrolase, encoded by KLMA_60406.
- H2O + 3,5-cyclic AMP -> H+ + AMP in the cytoplasm. adenosine 3',5'-phosphate 5'-nucleotidohydrolase, encoded by KLMA_30588.
- ADP + H2O -> H+ + AMP + phosphate in the cytoplasm. ADP phosphohydrolase, encoded by KLMA_50381.
- H+ + ADP + ATP -> phosphate + P(1),P(4)-bis(5-adenosyl) tetraphosphate in the cytoplasm. ADP:ATP adenylyltransferase, encoded by KLMA_10035.
- ATP + AMP -> 2 ADP in the cytoplasm. ATP:AMP phosphotransferase, encoded by KLMA_20165.
- ATP + AMP -> 2 ADP in the cytoplasm. ATP:AMP phosphotransferase, encoded by KLMA_30292.
- H+ + AMP + H2O -> ammonium + IMP in the cytoplasm. AMP aminohydrolase, encoded by KLMA_70014.
- AMP + H2O -> phosphate + adenosine in the cytoplasm. Adenosine 5'-monophosphate phosphohydrolase, encoded by KLMA_30643.
- AMP + H2O -> phosphate + adenosine in the cytoplasm. Adenosine 5'-monophosphate phosphohydrolase, encoded by KLMA_30679.
- AMP + diphosphate -> PRPP + adenine in the cytoplasm. AMP:diphosphate phospho-D-ribosyltransferase, encoded by KLMA_40587.
- AMP + diphosphate -> PRPP + adenine in the cytoplasm. AMP:diphosphate phospho-D-ribosyltransferase, encoded by KLMA_10294.
- AMP + diphosphate -> PRPP + adenine in the cytoplasm. AMP:diphosphate phospho-D-ribosyltransferase, encoded by KLMA_40502.
- H2O + GDP -> H+ + phosphate + GMP in the cytoplasm. GDP phosphohydrolase, encoded by KLMA_30281.
- H2O + GDP -> H+ + phosphate + GMP in the cytoplasm. GDP phosphohydrolase, encoded by KLMA_50381.
- H+ + ATP + GDP -> ADP + GTP in the cytoplasm. ATP:GDP phosphotransferase, encoded by KLMA_10663.
- ADP + GTP -> H+ + ATP + GDP in the cytoplasm. ATP:GDP phosphotransferase, encoded by KLMA_10663.
- H2O + GTP -> 2 H+ + phosphate + GDP in the cytoplasm. GTP phosphohydrolase, encoded by KLMA_20110.
- H2O + GTP -> 2 H+ + phosphate + GDP in the cytoplasm. GTP phosphohydrolase, encoded by KLMA_10794.
- H2O + GTP -> 2 H+ + phosphate + GDP in the cytoplasm. GTP phosphohydrolase, encoded by KLMA_30595.
- H2O + GTP -> 2 H+ + phosphate + GDP in the cytoplasm. GTP phosphohydrolase, encoded by KLMA_10222.
- H2O + GTP -> 2 H+ + phosphate + GDP in the cytoplasm. GTP phosphohydrolase, encoded by KLMA_20808.
- H2O + GTP -> 2 H+ + phosphate + GDP in the cytoplasm. GTP phosphohydrolase, encoded by KLMA_80208.
- H2O + GTP -> 2 H+ + phosphate + GDP in the cytoplasm. GTP phosphohydrolase, encoded by KLMA_40556.
- H2O + GTP -> 2 H+ + phosphate + GDP in the cytoplasm. GTP phosphohydrolase, encoded by KLMA_30071.
- H2O + GTP -> 2 H+ + phosphate + GDP in the cytoplasm. GTP phosphohydrolase, encoded by KLMA_50381.
- H2O + GTP -> 2 H+ + diphosphate + GMP in the cytoplasm. GTP diphosphohydrolase (diphosphate-forming);, encoded by KLMA_30281.
- H2O + GTP -> 2 H+ + diphosphate + GMP in the cytoplasm. GTP diphosphohydrolase (diphosphate-forming);, encoded by KLMA_30042.
- H2O + GTP -> 2 H+ + diphosphate + GMP in the cytoplasm. GTP diphosphohydrolase (diphosphate-forming);, encoded by KLMA_50381.
- GTP -> H+ + diphosphate + 3,5-cyclic GMP in the cytoplasm. GTP diphosphate-lyase (cyclizing; 3',5'-cyclic-GMP-forming), encoded by KLMA_30227.
- H2O + 3,5-cyclic GMP -> H+ + GMP in the cytoplasm. Guanosine 3',5'-cyclic phosphate 5'-nucleotidohydrolase, encoded by KLMA_60406.
- H2O + 3,5-cyclic GMP -> H+ + GMP in the cytoplasm. Guanosine 3',5'-cyclic phosphate 5'-nucleotidohydrolase, encoded by KLMA_30588.
- H2O + ITP -> H+ + phosphate + IDP in the cytoplasm. ITP phosphohydrolase, encoded by KLMA_50381.
- H2O + ITP -> H+ + diphosphate + IMP in the cytoplasm. Inosine 5'-triphosphate pyrophosphohydrolase, encoded by KLMA_30281.
- H2O + ITP -> H+ + diphosphate + IMP in the cytoplasm. Inosine 5'-triphosphate pyrophosphohydrolase, encoded by KLMA_30042.
- H2O + ITP -> H+ + diphosphate + IMP in the cytoplasm. Inosine 5'-triphosphate pyrophosphohydrolase, encoded by KLMA_50381.
- H2O + oxygen + urate -> hydrogen peroxide + 5-hydroxyisourate in the cytoplasm. Urate:oxygen oxidoreductase, encoded by KLMA_20057.
- H2O + 5-hydroxyisourate -> 5-hydroxy-2-oxo-4-ureido-2,5-dihydro-1H-imidazole-5-carboxylate in the cytoplasm. 5-hydroxyisourate amidohydrolase, encoded by KLMA_60206.
- 5-hydroxy-2-oxo-4-ureido-2,5-dihydro-1H-imidazole-5-carboxylate -> H2O + 5-hydroxyisourate in the cytoplasm. 5-hydroxyisourate amidohydrolase, encoded by KLMA_60206.
- H2O + XTP -> H+ + diphosphate + xanthosine-5-phosphate in the cytoplasm. XTP pyrophosphohydrolase, encoded by KLMA_30281.
- H2O + XTP -> H+ + diphosphate + xanthosine-5-phosphate in the cytoplasm. XTP pyrophosphohydrolase, encoded by KLMA_30042.
- H2O + XTP -> H+ + diphosphate + xanthosine-5-phosphate in the cytoplasm. XTP pyrophosphohydrolase, encoded by KLMA_50381.
- H2O + guanosine 3-diphosphate 5-triphosphate -> H+ + phosphate + guanosine 3,5-bis(diphosphate) in the cytoplasm. guanosine 3'-diphosphate 5'-triphosphate 5'-phosphohydrolase, encoded by KLMA_40488.
- H2O + dITP -> H+ + diphosphate + 2'-deoxyinosine 5-phosphate in the cytoplasm. 2'-Deoxyinosine-5'-triphosphate pyrophosphohydrolase, encoded by KLMA_30281.
- H2O + dITP -> H+ + diphosphate + 2'-deoxyinosine 5-phosphate in the cytoplasm. 2'-Deoxyinosine-5'-triphosphate pyrophosphohydrolase, encoded by KLMA_30042.
- H2O + dITP -> H+ + diphosphate + 2'-deoxyinosine 5-phosphate in the cytoplasm. 2'-Deoxyinosine-5'-triphosphate pyrophosphohydrolase, encoded by KLMA_50381.
- H2O + 5,6-dihydrothymine -> 3-ureidoisobutyrate in the cytoplasm. 5,6-Dihydrothymine amidohydrolase, encoded by KLMA_60002.
- H2O + 5,6-dihydrouracil -> 3-ureidopropionate in the cytoplasm. 5,6-Dihydrouracil amidohydrolase, encoded by KLMA_60002.
- H2O + UDP -> H+ + phosphate + UMP in the cytoplasm. UDP phosphohydrolase, encoded by KLMA_30281.
- H2O + UDP -> H+ + phosphate + UMP in the cytoplasm. UDP phosphohydrolase, encoded by KLMA_50381.
- ATP + UDP -> ADP + UTP in the cytoplasm. ATP:UDP phosphotransferase, encoded by KLMA_10663.
- ATP + UDP -> ADP + UTP in the mitochondrion. ATP:UDP phosphotransferase, encoded by KLMA_10663.
- ADP + UTP -> ATP + UDP in the mitochondrion. ATP:UDP phosphotransferase, encoded by KLMA_10663.
- ATP + UMP -> ADP + UDP in the mitochondrion. ATP:UMP phosphotransferase, encoded by KLMA_40365.
- H2O + CMP -> phosphate + cytidine in the cytoplasm. Cytidine-5'-monophosphate phosphohydrolase, encoded by KLMA_30643.
- ATP + cytidine -> H+ + ADP + CMP in the cytoplasm. ATP:cytidine 5'-phosphotransferase, encoded by KLMA_50229.
- ATP + cytidine -> H+ + ADP + CMP in the cytoplasm. ATP:cytidine 5'-phosphotransferase, encoded by KLMA_60464.
- GTP + cytidine -> 2 H+ + GDP + CMP in the cytoplasm. GTP:cytidine 5'-phosphotransferase, encoded by KLMA_50229.
- GTP + cytidine -> 2 H+ + GDP + CMP in the cytoplasm. GTP:cytidine 5'-phosphotransferase, encoded by KLMA_60464.
- ITP + cytidine -> H+ + CMP + IDP in the cytoplasm. ITP:cytidine 5'-phosphotransferase, encoded by KLMA_50229.
- ITP + cytidine -> H+ + CMP + IDP in the cytoplasm. ITP:cytidine 5'-phosphotransferase, encoded by KLMA_60464.
- H+ + H2O + cytidine -> ammonium + uridine in the cytoplasm. Cytidine aminohydrolase, encoded by KLMA_50565.
- H2O + CMP -> phosphate + cytidine in the cytoplasm. Cytidine-5'-monophosphate phosphohydrolase, encoded by KLMA_30679.
- H+ + H2O + cytosine -> ammonium + uracil in the cytoplasm. Cytosine aminohydrolase, encoded by KLMA_80334.
- H+ + NADPH + TRX1 disulphide -> NADP(+) + TRX1 in the mitochondrion. NADPH:oxidized-thioredoxin oxidoreductase, encoded by KLMA_20243 and KLMA_10787.
- H+ + ATP + dTDP -> ADP + dTTP in the mitochondrion. ATP:dTDP phosphotransferase, encoded by KLMA_10663.
- H2O + NAD + succinic semialdehyde -> 2 H+ + NADH + succinate in the mitochondrion. Succinate-semialdehyde:NAD+ oxidoreductase, encoded by KLMA_30136.
- H2O + NAD + succinic semialdehyde -> 2 H+ + NADH + succinate in the mitochondrion. Succinate-semialdehyde:NAD+ oxidoreductase, encoded by KLMA_60125.
- NAD + dihydrolipoylprotein -> H+ + NADH + lipoylprotein in the mitochondrion. dihydrolipoylprotein:NAD+ oxidoreductase, encoded by KLMA_60420.
- L-threonine -> ammonium + 2-oxobutanoate in the mitochondrion. L-threonine ammonia-lyase (2-oxobutanoate-forming), encoded by KLMA_50297.
- CO2 + NADH + 2-oxobutanoate -> NAD + D-erythro-3-methylmalate in the mitochondrion. (2R,3S)-3-methylmalate:NAD+ oxidoreductase, encoded by KLMA_20483.
- H2O + L-cystine -> pyruvate + ammonium + thiocysteine in the cytoplasm. L-Cystine L-Cysteine-lyase (deaminating), encoded by KLMA_20354.
- H2O + L-cystine -> pyruvate + ammonium + thiocysteine in the cytoplasm. L-Cystine L-Cysteine-lyase (deaminating), encoded by KLMA_80406.
- H2O + L-cystine -> pyruvate + ammonium + thiocysteine in the cytoplasm. L-Cystine L-Cysteine-lyase (deaminating), encoded by KLMA_30325.
- 2 H+ + H2O + agmatine -> urea + putrescine in the cytoplasm. Agmatine amidinohydrolase, encoded by KLMA_40359.
- 2 H+ + H2O + agmatine -> urea + putrescine in the cytoplasm. Agmatine amidinohydrolase, encoded by KLMA_60553.
- oxygen + D-proline -> hydrogen peroxide + 1-pyrroline-2-carboxylate in the cytoplasm. D-Proline:oxygen oxidoreductase, encoded by KLMA_10437.
- oxygen + D-proline -> hydrogen peroxide + 1-pyrroline-2-carboxylate in the cytoplasm. D-Proline:oxygen oxidoreductase, encoded by KLMA_20774.
- oxygen + D-proline -> hydrogen peroxide + 1-pyrroline-2-carboxylate in the cytoplasm. D-Proline:oxygen oxidoreductase, encoded by KLMA_30640.
- H2O + 4-guanidinobutanamide -> ammonium + 4-guanidinobutanoic acid in the cytoplasm. 4-Guanidinobutanamide amidohydrolase, encoded by KLMA_50328.
- H2O + 4-guanidinobutanamide -> ammonium + 4-guanidinobutanoic acid in the cytoplasm. 4-Guanidinobutanamide amidohydrolase, encoded by KLMA_20827.
- H2O + 4-guanidinobutanamide -> ammonium + 4-guanidinobutanoic acid in the cytoplasm. 4-Guanidinobutanamide amidohydrolase, encoded by KLMA_20834.
- H2O + 4-guanidinobutanamide -> ammonium + 4-guanidinobutanoic acid in the cytoplasm. 4-Guanidinobutanamide amidohydrolase, encoded by KLMA_80318.
- H+ + H2O + oxygen + histamine -> hydrogen peroxide + ammonium + imidazole-4-acetaldehyde in the cytoplasm. 1H-Imidazole-4-ethanamine:oxygen oxidoreductase (deaminating) (copper-containing), encoded by KLMA_60327.
- H2O + 2-phenylacetamide -> ammonium + phenylacetic acid in the cytoplasm. 2-phenylacetamide amidohydrolase, encoded by KLMA_50328.
- H2O + 2-phenylacetamide -> ammonium + phenylacetic acid in the cytoplasm. 2-phenylacetamide amidohydrolase, encoded by KLMA_20827.
- H2O + 2-phenylacetamide -> ammonium + phenylacetic acid in the cytoplasm. 2-phenylacetamide amidohydrolase, encoded by KLMA_20834.
- H2O + 2-phenylacetamide -> ammonium + phenylacetic acid in the cytoplasm. 2-phenylacetamide amidohydrolase, encoded by KLMA_80318.
- H2O + (indol-3-yl)acetamide -> ammonium + indole-3-acetate in the cytoplasm. Indole-3-acetamide amidohydrolase, encoded by KLMA_50328.
- H2O + (indol-3-yl)acetamide -> ammonium + indole-3-acetate in the cytoplasm. Indole-3-acetamide amidohydrolase, encoded by KLMA_20827.
- H2O + (indol-3-yl)acetamide -> ammonium + indole-3-acetate in the cytoplasm. Indole-3-acetamide amidohydrolase, encoded by KLMA_20834.
- H2O + (indol-3-yl)acetamide -> ammonium + indole-3-acetate in the cytoplasm. Indole-3-acetamide amidohydrolase, encoded by KLMA_80318.
- oxygen + melatonin + reduced flavoprotein -> H2O + 6-hydroxymelatonin + oxidized flavoprotein in the cytoplasm. substrate,reduced-flaboprotein:oxygen oxidoreductase (RH-hydroxylating or -epoxidizing), encoded by KLMA_10298.
- H+ + 2 H2O + gamma-amino-gamma-cyanobutanoate -> ammonium + DL-glutamate in the cytoplasm. gamma-Amino-gamma-cyanobutanoate aminohydrolase, encoded by KLMA_60032.
- H+ + 2 H2O + gamma-amino-gamma-cyanobutanoate -> ammonium + DL-glutamate in the cytoplasm. gamma-Amino-gamma-cyanobutanoate aminohydrolase, encoded by KLMA_30641.
- H2O + oxygen + D-ornithine -> hydrogen peroxide + ammonium + 5-amino-2-oxopentanoic acid in the cytoplasm. D-Ornithine:oxygen oxidoreductase (deaminating), encoded by KLMA_10437.
- H2O + oxygen + D-ornithine -> hydrogen peroxide + ammonium + 5-amino-2-oxopentanoic acid in the cytoplasm. D-Ornithine:oxygen oxidoreductase (deaminating), encoded by KLMA_20774.
- H2O + oxygen + D-ornithine -> hydrogen peroxide + ammonium + 5-amino-2-oxopentanoic acid in the cytoplasm. D-Ornithine:oxygen oxidoreductase (deaminating), encoded by KLMA_30640.
- H+ + H2O + oxygen + D-arginine -> hydrogen peroxide + ammonium + 5-guanidino-2-oxopentanoate in the cytoplasm. D-Arginine:oxygen oxidoreductase (deaminating), encoded by KLMA_10437.
- H+ + H2O + oxygen + D-arginine -> hydrogen peroxide + ammonium + 5-guanidino-2-oxopentanoate in the cytoplasm. D-Arginine:oxygen oxidoreductase (deaminating), encoded by KLMA_20774.
- H+ + H2O + oxygen + D-arginine -> hydrogen peroxide + ammonium + 5-guanidino-2-oxopentanoate in the cytoplasm. D-Arginine:oxygen oxidoreductase (deaminating), encoded by KLMA_30640.
- ATP + 2 H2O + 5-oxoproline -> 2 H+ + ADP + phosphate + L-glutamate in the cytoplasm. 5-oxo-L-proline amidohydrolase (ATP-hydrolysing), encoded by KLMA_10012.
- ATP + 2 H2O + 5-oxoproline -> 2 H+ + ADP + phosphate + L-glutamate in the cytoplasm. 5-oxo-L-proline amidohydrolase (ATP-hydrolysing), encoded by KLMA_40007.
- ATP + 2 H2O + 5-oxoproline -> 2 H+ + ADP + phosphate + L-glutamate in the cytoplasm. 5-oxo-L-proline amidohydrolase (ATP-hydrolysing), encoded by KLMA_40018.
- CTP[endoplasmic reticulum] + dolichol[endoplasmic reticulum] -> H+[endoplasmic reticulum] + dolichyl phosphate[endoplasmic reticulum] + CDP[endoplasmic reticulum]. CTP:dolichol O-phosphotransferase, encoded by KLMA_60419.
- dolichyl phosphate[endoplasmic reticulum] + UDP-D-glucose[endoplasmic reticulum] -> dolichyl beta-D-glucosyl phosphate[endoplasmic reticulum] + UDP[endoplasmic reticulum]. UDPglucose:dolichyl-phosphate beta-D-glucosyltransferase, encoded by KLMA_70223.
- G00141[endoplasmic reticulum] + phosphatidylethanolamine[endoplasmic reticulum] -> diglyceride[endoplasmic reticulum] + G00151[endoplasmic reticulum]. G00141[r]+phosphatidylethanolamine[r]=>diglyceride[r]+G00151[r], encoded by KLMA_50071.
- phosphatidylethanolamine[endoplasmic reticulum] + 6-O-[alpha-D-mannosyl-(1->4)-alpha-D-glucosaminyl]-O-acyl-1-phosphatidyl-1D-myo-inositol[endoplasmic reticulum] -> 6-O-{2-O-[(2-aminoethyl)phosphoryl]-alpha-D-mannosyl-(1->4)-alpha-D-glucosaminyl}-O-acyl-1-phosphatidyl-1D-myo-inositol[endoplasmic reticulum] + diglyceride[endoplasmic reticulum]. 6-O-[alpha-D-mannosyl-(1->4)-alpha-D-glucosaminyl]-O-acyl-1-phosphatidyl-1D-myo-inositol[r]+phosphatidylethanolamine[r]=>6-O-{2-O-[(2-aminoethyl)phosphoryl]-alpha-D-mannosyl-(1->4)-alpha-D-glucosaminyl}-O-acyl-1-phosphatidyl-1D-myo-inositol[r]+diglyceride[r], encoded by KLMA_50250.
- G10617[endoplasmic reticulum] + 6-O-{2-O-[(2-aminoethyl)phosphoryl]-alpha-D-mannosyl-(1->4)-alpha-D-glucosaminyl}-O-acyl-1-phosphatidyl-1D-myo-inositol[endoplasmic reticulum] -> G10622[endoplasmic reticulum] + 6-O-{alpha-D-mannosyl-(1->6)-2-O-[(2-aminoethyl)phosphoryl]-alpha-D-mannosyl-(1->4)-alpha-D-glucosaminyl}-O-acyl-1-phosphatidyl-1D-myo-inositol[endoplasmic reticulum]. 6-O-{2-O-[(2-aminoethyl)phosphoryl]-alpha-D-mannosyl-(1->4)-alpha-D-glucosaminyl}-O-acyl-1-phosphatidyl-1D-myo-inositol[r]+G10617[r]=>6-O-{alpha-D-mannosyl-(1->6)-2-O-[(2-aminoethyl)phosphoryl]-alpha-D-mannosyl-(1->4)-alpha-D-glucosaminyl}-O-acyl-1-phosphatidyl-1D-myo-inositol[r]+G10622[r], encoded by KLMA_60113.
- G10617[endoplasmic reticulum] + 6-O-{alpha-D-mannosyl-(1->6)-2-O-[(2-aminoethyl)phosphoryl]-alpha-D-mannosyl-(1->4)-alpha-D-glucosaminyl}-O-acyl-1-phosphatidyl-1D-myo-inositol[endoplasmic reticulum] -> G10622[endoplasmic reticulum] + 6-O-{alpha-D-mannosyl-(1->2)-alpha-D-mannosyl-(1->6)-2-O-[(2-aminoethyl)phosphoryl]-alpha-D-mannosyl-(1->4)-alpha-D-glucosaminyl}-O-acyl-1-phosphatidyl-1D-myo-inositol[endoplasmic reticulum]. 6-O-{alpha-D-mannosyl-(1->6)-2-O-[(2-aminoethyl)phosphoryl]-alpha-D-mannosyl-(1->4)-alpha-D-glucosaminyl}-O-acyl-1-phosphatidyl-1D-myo-inositol[r]+G10617[r]=>6-O-{alpha-D-mannosyl-(1->2)-alpha-D-mannosyl-(1->6)-2-O-[(2-aminoethyl)phosphoryl]-alpha-D-mannosyl-(1->4)-alpha-D-glucosaminyl}-O-acyl-1-phosphatidyl-1D-myo-inositol[r]+G10622[r], encoded by KLMA_60009.
- G10617[endoplasmic reticulum] + 6-O-{alpha-D-mannosyl-(1->2)-alpha-D-mannosyl-(1->6)-2-O-[(2-aminoethyl)phosphoryl]-alpha-D-mannosyl-(1->4)-alpha-D-glucosaminyl}-O-acyl-1-phosphatidyl-1D-myo-inositol[endoplasmic reticulum] -> G10622[endoplasmic reticulum] + G00140[endoplasmic reticulum]. 6-O-{alpha-D-mannosyl-(1->2)-alpha-D-mannosyl-(1->6)-2-O-[(2-aminoethyl)phosphoryl]-alpha-D-mannosyl-(1->4)-alpha-D-glucosaminyl}-O-acyl-1-phosphatidyl-1D-myo-inositol[r]+G10617[r]=>G00140[r]+G10622[r], encoded by KLMA_10289.
- G10595[endoplasmic reticulum] + G10622[endoplasmic reticulum] -> G00006[endoplasmic reticulum] + G10617[endoplasmic reticulum]. G00006[r]+G10617[r]<=>G10595[r]+G10622[r], encoded by KLMA_80379.
- G00006[endoplasmic reticulum] + G10617[endoplasmic reticulum] -> G10595[endoplasmic reticulum] + G10622[endoplasmic reticulum]. G00006[r]+G10617[r]<=>G10595[r]+G10622[r], encoded by KLMA_80379.
- G10595[endoplasmic reticulum] + G10617[endoplasmic reticulum] -> G10622[endoplasmic reticulum] + G10596[endoplasmic reticulum]. G10595[r]+G10617[r]<=>G10596[r]+G10622[r], encoded by KLMA_50609.
- G10622[endoplasmic reticulum] + G10596[endoplasmic reticulum] -> G10595[endoplasmic reticulum] + G10617[endoplasmic reticulum]. G10595[r]+G10617[r]<=>G10596[r]+G10622[r], encoded by KLMA_50609.
- G10617[endoplasmic reticulum] + G10596[endoplasmic reticulum] -> G10622[endoplasmic reticulum] + G10597[endoplasmic reticulum]. G10596[r]+G10617[r]<=>G10597[r]+G10622[r], encoded by KLMA_70199.
- G10622[endoplasmic reticulum] + G10597[endoplasmic reticulum] -> G10617[endoplasmic reticulum] + G10596[endoplasmic reticulum]. G10596[r]+G10617[r]<=>G10597[r]+G10622[r], encoded by KLMA_70199.
- G10617[endoplasmic reticulum] + G10597[endoplasmic reticulum] -> G10622[endoplasmic reticulum] + G00007[endoplasmic reticulum]. G10597[r]+G10617[r]<=>G00007[r]+G10622[r], encoded by KLMA_50609.
- G10622[endoplasmic reticulum] + G00007[endoplasmic reticulum] -> G10617[endoplasmic reticulum] + G10597[endoplasmic reticulum]. G10597[r]+G10617[r]<=>G00007[r]+G10622[r], encoded by KLMA_50609.
- G10622[endoplasmic reticulum] + G10599[endoplasmic reticulum] -> G10598[endoplasmic reticulum] + G10618[endoplasmic reticulum]. G10598[r]+G10618[r]<=>G10599[r]+G10622[r], encoded by KLMA_30269.
- G10598[endoplasmic reticulum] + G10618[endoplasmic reticulum] -> G10622[endoplasmic reticulum] + G10599[endoplasmic reticulum]. G10598[r]+G10618[r]<=>G10599[r]+G10622[r], encoded by KLMA_30269.